Lipid Metabolism in an organism or community that the file does not name
Subsystem of SRR9220443.asm1 (Gibbons-Lab/2021_microbiome_course_data), a genome-scale metabolic model of an organism or community that the file does not name. It holds 7 reactions and 3 genes.
The model file names no subsystems; reactions are grouped by the subsystem or pathway that their identifiers have in BiGG, VMH, KEGG or MetaCyc, so a group may be only a fragment of its pathway.

1. Transport by Glut-5 Transporter into Extracellular Space
   D-Glucarate [extracellular space] ⇌ D-Glucarate [cytosol]

2. Glycerate kinase
   ATP + (R)-Glycerate → 3-Phospho-D-glycerate + ADP + H+  (cytosol)
   Genes: k141_16_232

3. Glycerophosphodiester phosphodiesterase (Glycerophosphocholine)
   Sn-Glycero-3-phosphocholine + H2O → Choline + Glycerol 3-phosphate + H+  (extracellular space)
   Genes: k141_24_380

4. Glycerophosphodiester phosphodiesterase (Glycerophosphoethanolamine)
   Glycerophosphoglycerol + H2O → Glycerol 3-phosphate + Glycerol + H+  (extracellular space)
   Genes: k141_24_380

5. Glycerophosphodiester phosphodiesterase (Glycerophosphoserine)
   Glycerophosphoserine + H2O → Glycerol 3-phosphate + H+ + L-Serine  (extracellular space)
   Genes: k141_24_380

6. Glycerophosphodiester phosphodiesterase (Glycerophosphoglycerol)
   Glycerophosphoglycerol [extracellular space] + H2O [cytosol] → Glycerol 3-phosphate [cytosol] + Glycerol [cytosol] + H+ [cytosol]
   Genes: k141_24_380

7. NAD diphosphatase, peroxisomal
   H2O + NAD+ ⇌ AMP + NMN + 2 H+  (cytosol)
   Genes: k141_17_191